One subsystem of SRR9274796.asm1 (Gibbons-Lab/2021_microbiome_course_data), a genome-scale metabolic model of an organism or community that the file does not name: 4 reactions and 2 genes.
The model file names no subsystems; reactions are grouped by the subsystem or pathway that their identifiers have in BiGG, VMH, KEGG or MetaCyc, so a group may be only a fragment of its pathway.

1. 4 amino 5 hydroxymethyl 2 methylpyrimidine synthetase
   5-amino-1-(5-phospho-D-ribosyl)imidazole + 2 H+ => 4-Amino-5-hydroxymethyl-2-methylpyrimidine + Glycolaldehyde + Phosphate  (cytosol)
   Genes: k141_17_70

2. Thiamin phosphatase, EC 3.1.3.2
   H2O + Thiamin monophosphate => Phosphate + Thiamin  (cytosol)

3. Thiaminase, EC 3.5.99.2
   H2O + Thiamin => 4-Amino-5-hydroxymethyl-2-methylpyrimidine + 4-Methyl-5-(2-hydroxyethyl)-thiazole + H+  (cytosol)

4. Thiazole synthesis from xylulose
   L-Cysteine + 1-deoxy-D-xylulose + Oxidized ferredoxin + L-Tyrosine => 4-Hydroxy-benzyl alcohol + 4-Methyl-5-(2-hydroxyethyl)-thiazole + CO2 + Reduced ferredoxin + H2O + 2 H+ + Ammonium + Pyruvate  (cytosol)
   Genes: k141_54_80

Genes: k141_17_70, k141_54_80

Subsystem: Thiamine metabolism